One subsystem of blankName (saracardoso/Metabolic_Models), a genome-scale metabolic model of Homo sapiens: 8 reactions and 205 genes.

1. MAR07624, EC 3.2.2.19
   [protein]-omega-N-(ADP-D-ribosyl)-L-arginine + H2O -> [protein]-L-arginine + ADP-ribose  (cytosol)
   Genes: ADPRH Closed in the default model.

2. MAR07622, EC 3.5.3.15
   [protein]-L-arginine + H2O -> [protein]-L-citrulline + NH4+  (cytosol)
   Genes: PADI2 or PADI3 or PADI1 or PADI4 or PADI6 Closed in the default model.

3. MAR09735
   [protein]-L-citrulline + H2O -> [protein] + citrulline  (cytosol) Closed in the default model.

4. MAR07282
   [protein] + asparagine -> [protein]-L-asparagine + H2O  (cytosol)

5. MAR07621
   [protein] + arginine -> [protein]-L-arginine + H2O  (cytosol) Closed in the default model.

6. MAR07626, EC 3.2.2.19
   H2O + N(omega)-(ADP-D-ribosyl)-L-arginine -> ADP-ribose + arginine  (cytosol)
   Genes: ADPRH Closed in the default model.

7. MAR07617, EC 2.7.10.1, 2.7.10.2, 2.7.12.1, 2.7.12.2
   [protein]-L-tyrosine + ATP -> [protein]-tyrosine-phosphate + ADP + H+  (cytosol)
   Genes: (ERBB2 and EGFR) or (MAP2K2 and MAP2K1) or (PTK2B and EPHA1 and LCK) or (FLT4 and KDR) or FGR or MATK or DYRK4 or BTK or FYN or CLK1 or INSRR or MUSK or MAP2K3 or EPHA3 or ROS1 or STYK1 or TNK2 or LTK or ERBB3 or MAP2K4 or TIE1 or FGFR2 or FGFR3 or TESK2 or EPHA8 or TXK or MAP2K7 or FGFR1 or EPHA6 or TYRO3 or JAK2 or ABL1 or PTK6 or HCK or BMX or FLT1 or CSK or DYRK1B or TYK2 or JAK3 or MET or EPHB6 or TESK1 or MAP2K6 or FRK or PTK7 or TTK or CLK4 or ITK or PDGFRB or ZAP70 or EPHA4 or TEK or FLT3 or SRMS or DYRK2 or EPHB2 or PDGFRA or EPHA7 or TEC or BLK or MAP2K5 or IGF1R or NTRK3 or LMTK3 or EPHA2 or ABL2 or DYRK3 or EPHA5 or NTRK2 or FER or MERTK or EPHB1 or KIT or DYRK1A or FGFR4 or JAK1 or DDR2 or RYK or MST1R or LMTK2 or SYK or RET or AXL or SPRYD3 or PBK or ROR2 or PTK2 or ALK or INSR or PEAK1 or TNK1 or YES1 or CLK2 or ERBB4 or CLK3 or FES or CSF1R or EPHB3 or EPHA10 or ROR1 or EPHB4 or SRC or NTRK1 or DDR1 or INSL3 or LYN or PRAG1 Closed in the default model.

8. MAR07618, EC 3.1.3.48
   [protein]-tyrosine-phosphate + H2O -> [protein]-L-tyrosine + Pi  (cytosol)
   Genes: PTPRN or PTPRU or EYA2 or PTPN3 or PTPN21 or PTPN18 or PTPN23 or CDC14A or DUSP13B or PTPRH or PTPRC or CDC14B or DUSP12 or SSH1 or PTPN4 or MTMR3 or CDKN3 or CDC25B or EYA1 or PTPRS or PTPRZ1 or DUSP3 or PTPMT1 or PTPN5 or DUSP16 or PTPN6 or PTP4A1 or EYA4 or EPM2A or DUSP22 or DNAJC6 or DUSP1 or DUSP4 or PTPRB or PTPN12 or STYXL1 or DUSP9 or PTPRE or PTPRA or DUSP26 or PTPN22 or DUSP5 or DUSP6 or SSH2 or PTPRF or DUSP10 or ACP1 or PTPN7 or DUSP11 or PTPRG or PTPRJ or DUSP15 or PTPRO or PTPN14 or PTPRK or PTPRR or PTPRD or PTPRN2 or DUSP2 or PTPDC1 or EYA3 or CDC25C or DUSP23 or DUSP19 or PTPN13 or CDC25A or DUSP7 or DUSP18 or PTPN9 or FRMPD2 or SSH3 or PTPRM or PTPN2 or PTPN11 or PTP4A2 or PTP4A3 or DUSP8 or DUSP28 or DUSP29 or DUSP21 or PTPRT or PTPN1 or STYXL2 or CHMP4A or TPTE or DUSP14 Closed in the default model.

Subsystem: Protein modification